Butanoate metabolism - Vibrio cholerae O1 El Tor FJ147
KEGG pathway vcf00650
Organism: Vibrio cholerae O1 El Tor FJ147 (Prokaryotes > Bacteria > other Gammaproteobacteria > Vibrio)
Genes are placed on KEGG's reference pathway by orthology. The organism may not use every step.
Class: Metabolism > Carbohydrate metabolism

## Reactions
Acetyl-CoA <=> Acetoacetyl-CoA. 2 Acetyl-CoA <=> CoA + Acetoacetyl-CoA (R00238, EC 2.3.1.9). Catalysed by acetyl-CoA C-acetyltransferase: IR04_02960.
Succinate semialdehyde => Succinate. Succinate semialdehyde + NAD+ + H2O <=> Succinate + NADH + H+ (R00713, EC 1.2.1.16). Catalysed by succinate-semialdehyde dehydrogenase / glutarate-semialdehyde dehydrogenase: gabD (IR04_13920).
Succinate semialdehyde => Succinate. Succinate semialdehyde + NADP+ + H2O <=> Succinate + NADPH + H+ (R00714, EC 1.2.1.16, 1.2.1.79). Catalysed by succinate-semialdehyde dehydrogenase / glutarate-semialdehyde dehydrogenase: gabD.
Acetoacetate => Acetoacetyl-CoA. ATP + Acetoacetate + CoA <=> AMP + Diphosphate + Acetoacetyl-CoA (R01357, EC 6.2.1.16). Catalysed by acetoacetyl-CoA synthetase: IR04_03615.
Succinate <=> Fumarate. Quinone + Succinate <=> Hydroquinone + Fumarate (R02164, EC 1.3.5.1). Catalysed by succinate dehydrogenase flavoprotein subunit: sdhA (IR04_15580); succinate dehydrogenase iron-sulfur subunit: sdhB (IR04_15575); succinate dehydrogenase cytochrome b subunit: IR04_15590; succinate dehydrogenase membrane anchor subunit: sdhD (IR04_15585); succinate dehydrogenase flavoprotein subunit: IR04_18340; succinate dehydrogenase iron-sulfur subunit: IR04_18345; succinate dehydrogenase subunit C: IR04_18350; succinate dehydrogenase subunit D: IR04_18355.
Pyruvate => Acetyl-CoA. Acetyl-CoA + Formate <=> CoA + Pyruvate (R00212, EC 2.3.1.54). Catalysed by formate C-acetyltransferase: IR04_14495.
Pyruvate => (S)-2-Acetolactate. (S)-2-Acetolactate + CO2 <=> 2 Pyruvate (R00226, EC 2.2.1.6). Catalysed by acetolactate synthase I/II/III large subunit: IR04_13160, IR04_17495, IR04_05070; acetolactate synthase I/III small subunit: ilvH (IR04_17490); acetolactate synthase II small subunit: IR04_05065.
Diacetyl => (S)-Acetoin. Diacetyl + NADH + H+ <=> (S)-Acetoin + NAD+ (R09078, EC 1.1.1.304). Catalysed by meso-butanediol dehydrogenase / (S,S)-butanediol dehydrogenase / diacetyl reductase: IR04_13165.
(S)-Acetoin <=> (S,S)-Butane-2,3-diol. (S,S)-Butane-2,3-diol + NAD+ <=> (S)-Acetoin + NADH + H+ (R03707, EC 1.1.1.76). Catalysed by meso-butanediol dehydrogenase / (S,S)-butanediol dehydrogenase / diacetyl reductase: IR04_13165.
Pyruvate => Acetyl-CoA. 2 Reduced ferredoxin + Acetyl-CoA + CO2 + 2 H+ <=> 2 Oxidized ferredoxin + Pyruvate + CoA (R01196, EC 1.2.7.1). Catalysed by pyruvate-ferredoxin/flavodoxin oxidoreductase: IR04_02205.
Butanal => Butanoyl-CoA. Butanal + CoA + NAD+ <=> Butanoyl-CoA + NADH + H+ (R01172, EC 1.2.1.10). Catalysed by acetaldehyde dehydrogenase / alcohol dehydrogenase: IR04_15305.
Crotonoyl-CoA => Butanoyl-CoA. Butanoyl-CoA + NAD+ <=> Crotonoyl-CoA + NADH + H+ (R01171, EC 1.3.1.44). Catalysed by enoyl-[acyl-carrier protein] reductase / trans-2-enoyl-CoA reductase (NAD+): IR04_03410.
Crotonoyl-CoA <=> (S)-3-Hydroxybutanoyl-CoA. (S)-3-Hydroxybutanoyl-CoA <=> Crotonoyl-CoA + H2O (R03026, EC 4.2.1.17). Catalysed by 3-hydroxyacyl-CoA dehydrogenase / enoyl-CoA hydratase / 3-hydroxybutyryl-CoA epimerase: fadJ (IR04_10575); 3-hydroxyacyl-CoA dehydrogenase / enoyl-CoA hydratase / 3-hydroxybutyryl-CoA epimerase / enoyl-CoA isomerase: fadB (IR04_18885).
(S)-3-Hydroxybutanoyl-CoA <=> Acetoacetyl-CoA. (S)-3-Hydroxybutanoyl-CoA + NAD+ <=> Acetoacetyl-CoA + NADH + H+ (R01975, EC 1.1.1.35). Catalysed by 3-hydroxyacyl-CoA dehydrogenase / enoyl-CoA hydratase / 3-hydroxybutyryl-CoA epimerase: fadJ; 3-hydroxyacyl-CoA dehydrogenase / enoyl-CoA hydratase / 3-hydroxybutyryl-CoA epimerase / enoyl-CoA isomerase: fadB.
(S)-3-Hydroxybutanoyl-CoA <=> (R)-3-Hydroxybutanoyl-CoA (R03276, EC 5.1.2.3). Catalysed by 3-hydroxyacyl-CoA dehydrogenase / enoyl-CoA hydratase / 3-hydroxybutyryl-CoA epimerase: fadJ; 3-hydroxyacyl-CoA dehydrogenase / enoyl-CoA hydratase / 3-hydroxybutyryl-CoA epimerase / enoyl-CoA isomerase: fadB.
(R)-3-Hydroxybutanoyl-CoA <=> Acetoacetyl-CoA. (R)-3-Hydroxybutanoyl-CoA + NADP+ <=> Acetoacetyl-CoA + NADPH + H+ (R01977, EC 1.1.1.36). Catalysed by acetoacetyl-CoA reductase: IR04_02965.
(R)-3-Hydroxybutanoyl-CoA <=> Poly-beta-hydroxybutyrate. n (R)-3-Hydroxybutanoyl-CoA <=> Poly-beta-hydroxybutyrate + n CoA (R04254, EC 2.3.1.304). Catalysed by poly[(R)-3-hydroxyalkanoate] polymerase subunit PhaC: IR04_02950.
Glutaconyl-1-CoA => Crotonoyl-CoA. Glutaconyl-1-CoA <=> Crotonoyl-CoA + CO2 (R03028, EC 1.3.8.6, 7.2.4.5). Catalysed by carboxybiotin decarboxylase: IR04_09350, IR04_07740.
meso-2,3-Butanediol <=> (R)-Acetoin. meso-2,3-Butanediol + NAD+ <=> (R)-Acetoin + NADH + H+ (R10505, EC 1.1.1.-). Catalysed by meso-butanediol dehydrogenase / (S,S)-butanediol dehydrogenase / diacetyl reductase: IR04_13165.
